Brucella_melitensis_16M_SEED_model (yw595/SEED): Serine Biosynthesis
Organism: Brucella melitensis
3 reactions and 6 genes.

- NAD + 3-Phosphoglycerate <-> NADH + H+ + 3-Phosphonooxypyruvate in the cytosol. 3-Phospho-D-glycerate:NAD+ 2-oxidoreductase (EC 1.1.1.95), encoded by (peg.1938) or (peg.2373) or (peg.2873) or (peg.348).
- 2-Oxoglutarate + phosphoserine <-> L-Glutamate + 3-Phosphonooxypyruvate in the cytosol. 3-Phosphoserine:2-oxoglutarate aminotransferase (EC 2.6.1.52), encoded by peg.346.
- H2O + phosphoserine -> Phosphate + L-Serine + H+ in the cytosol. L-O-Phosphoserine phosphohydrolase (EC 3.1.3.3), encoded by peg.614.

Genes: peg.1938, peg.2373, peg.2873, peg.348, peg.346, peg.614